One subsystem of Path2Models BMID000000140735, a genome-scale metabolic model of Alicyclobacillus acidocaldarius subsp. acidocaldarius (strain ATCC 27009 / DSM 446 / 104-1A): 7 reactions and 8 genes.
The model assigns no subsystems; reactions are grouped by the KEGG pathway of their KEGG reaction, so a group may be only a fragment of its pathway. Arrows are two-way because the pipeline did not curate directions.

reaction | equation | compartment | EC | gene rule | PMID
L-Glutamate:ammonia ligase (ADP-forming) | H(+) + L-glutamine zwitterion + ADP + phosphate <=> NH4(+) + ATP + L-glutamate | intracellular | 6.3.1.2 | Aaci_1573 or Aaci_1628 | -
L-Glutamate:NADP+ oxidoreductase (transaminating) | H(+) + 2-oxoglutarate + L-glutamine zwitterion + NADPH <=> NADP(+) + 2 L-glutamate | intracellular | 1.4.1.13 | Aaci_1226 or Aaci_1313 or Aaci_2798 or Aaci_0101 | -
L-glutamate:NAD+ oxidoreductase (transaminating) | H(+) + NADH(2-) + 2-oxoglutarate + L-glutamine zwitterion <=> NAD(+) + 2 L-glutamate | intracellular | 1.4.1.14 | Aaci_1226 or Aaci_1313 or Aaci_2798 or Aaci_0101 | -
L-glutamate:NAD+ oxidoreductase (deaminating) | H2O + NAD(+) + L-glutamate <=> H(+) + NADH(2-) + NH4(+) + 2-oxoglutarate | intracellular | 1.4.1.2, 1.4.1.3, 1.4.1.4 | Aaci_1313 or Aaci_1226 or Aaci_2798 | -
L-Glutamate:NADP+ oxidoreductase (deaminating) | H2O + NADP(+) + L-glutamate <=> H(+) + NH4(+) + 2-oxoglutarate + NADPH | intracellular | 1.4.1.13, 1.4.1.2, 1.4.1.3, 1.4.1.4 | Aaci_1226 or Aaci_1313 or Aaci_2798 | -
Formamide amidohydrolase | formamide + H2O <=> NH4(+) + formate | intracellular | 3.5.1.49 | Aaci_2309 | -
Cyanate C-N-lyase | H(+) + CO(2) + carbamate <=> H(+) + isocyanic acid + bicarbonate | intracellular | 4.2.1.104 | Aaci_2827 | -

Genes: Aaci_1226, Aaci_1313, Aaci_2798, Aaci_0101, Aaci_1573, Aaci_1628, Aaci_2309, Aaci_2827

Subsystem: Nitrogen metabolism